# Biosynthesis of amino acids - Mycolicibacterium rufum
KEGG pathway mrf01230
Organism: Mycolicibacterium rufum (Prokaryotes > Bacteria > Actinomycetota > Mycolicibacterium)
Genes are placed on KEGG's reference pathway by orthology. The organism may not use every step.
Class: Pathway map

Valine/isoleucine biosynthesis, pyruvate => valine / 2-oxobutanoate => isoleucine (module M00019, complete in this genome):
1) Pyruvate => (S)-2-Acetolactate. (S)-2-Acetolactate + CO2 <=> 2 Pyruvate (R00226, EC 2.2.1.6). Catalysed by acetolactate synthase I/II/III large subunit: MJO55_00835, MJO55_05555, MJO55_09550, MJO55_22545, MJO55_23780; acetolactate synthase I/III small subunit: ilvN (MJO55_09555).
2) (S)-2-Acetolactate <=> 3-Hydroxy-3-methyl-2-oxobutanoic acid (R05071, EC 1.1.1.86). Catalysed by ketol-acid reductoisomerase: ilvC (MJO55_09560).
3) 3-Hydroxy-3-methyl-2-oxobutanoic acid => (R)-2,3-Dihydroxy-3-methylbutanoate. (R)-2,3-Dihydroxy-3-methylbutanoate + NADP+ <=> 3-Hydroxy-3-methyl-2-oxobutanoic acid + NADPH + H+ (R04440, EC 1.1.1.86). Catalysed by ketol-acid reductoisomerase: ilvC.
* Alternative to steps 2-3: (S)-2-Acetolactate => (R)-2,3-Dihydroxy-3-methylbutanoate. (R)-2,3-Dihydroxy-3-methylbutanoate + NADP+ <=> (S)-2-Acetolactate + NADPH + H+ (R04439, EC 1.1.1.86). Catalysed by ketol-acid reductoisomerase: ilvC.
4) (R)-2,3-Dihydroxy-3-methylbutanoate => 3-Methyl-2-oxobutanoic acid. (R)-2,3-Dihydroxy-3-methylbutanoate <=> 3-Methyl-2-oxobutanoic acid + H2O (R04441, EC 4.2.1.9). Catalysed by dihydroxy-acid dehydratase: ilvD (MJO55_00885).
5) 3-Methyl-2-oxobutanoic acid <=> L-Valine. L-Valine + 2-Oxoglutarate <=> 3-Methyl-2-oxobutanoic acid + L-Glutamate (R01214, EC 2.6.1.42). Catalysed by branched-chain amino acid aminotransferase: MJO55_16635, MJO55_20350.
6) New starting compound: 2-Oxobutanoate => (S)-2-Aceto-2-hydroxybutanoate. Pyruvate + 2-Oxobutanoate <=> (S)-2-Aceto-2-hydroxybutanoate + CO2 (R08648, EC 2.2.1.6). Catalysed by acetolactate synthase I/II/III large subunit: MJO55_00835, MJO55_05555, MJO55_09550, MJO55_22545, MJO55_23780; acetolactate synthase I/III small subunit: ilvN.
7) (S)-2-Aceto-2-hydroxybutanoate <=> (R)-3-Hydroxy-3-methyl-2-oxopentanoate (R05069, EC 1.1.1.86). Catalysed by ketol-acid reductoisomerase: ilvC.
8) (R)-3-Hydroxy-3-methyl-2-oxopentanoate => (R)-2,3-Dihydroxy-3-methylpentanoate. (R)-2,3-Dihydroxy-3-methylpentanoate + NADP+ <=> (R)-3-Hydroxy-3-methyl-2-oxopentanoate + NADPH + H+ (R05068, EC 1.1.1.86). Catalysed by ketol-acid reductoisomerase: ilvC.
9) (R)-2,3-Dihydroxy-3-methylpentanoate => (S)-3-Methyl-2-oxopentanoic acid. (R)-2,3-Dihydroxy-3-methylpentanoate <=> (S)-3-Methyl-2-oxopentanoic acid + H2O (R05070, EC 4.2.1.9). Catalysed by dihydroxy-acid dehydratase: ilvD.
10) (S)-3-Methyl-2-oxopentanoic acid <=> L-Isoleucine. L-Isoleucine + 2-Oxoglutarate <=> (S)-3-Methyl-2-oxopentanoic acid + L-Glutamate (R02199, EC 2.6.1.42). Catalysed by branched-chain amino acid aminotransferase: MJO55_16635, MJO55_20350.

Lysine biosynthesis, succinyl-DAP pathway, aspartate => lysine (module M00016, complete in this genome):
1) L-Aspartate => 4-Phospho-L-aspartate. ATP + L-Aspartate <=> ADP + 4-Phospho-L-aspartate (R00480, EC 2.7.2.4). Catalysed by aspartate kinase: MJO55_25070.
2) 4-Phospho-L-aspartate => L-Aspartate 4-semialdehyde. L-Aspartate 4-semialdehyde + Orthophosphate + NADP+ <=> 4-Phospho-L-aspartate + NADPH + H+ (R02291, EC 1.2.1.11). Catalysed by aspartate-semialdehyde dehydrogenase: MJO55_25065.
3) L-Aspartate 4-semialdehyde => (2S,4S)-4-Hydroxy-2,3,4,5-tetrahydrodipicolinate. L-Aspartate 4-semialdehyde + Pyruvate <=> (2S,4S)-4-Hydroxy-2,3,4,5-tetrahydrodipicolinate + H2O (R10147, EC 4.3.3.7). Catalysed by 4-hydroxy-tetrahydrodipicolinate synthase: MJO55_09050, dapA (MJO55_10705).
4) (2S,4S)-4-Hydroxy-2,3,4,5-tetrahydrodipicolinate => 2,3,4,5-Tetrahydrodipicolinate. 2,3,4,5-Tetrahydrodipicolinate + NAD+ + H2O <=> (2S,4S)-4-Hydroxy-2,3,4,5-tetrahydrodipicolinate + NADH + H+ (R04198, EC 1.17.1.8). Catalysed by 4-hydroxy-tetrahydrodipicolinate reductase: dapB (MJO55_10635), MJO55_17040. Alternatively: 2,3,4,5-Tetrahydrodipicolinate + NADP+ + H2O <=> (2S,4S)-4-Hydroxy-2,3,4,5-tetrahydrodipicolinate + NADPH + H+ (R04199, EC 1.17.1.8). Catalysed by 4-hydroxy-tetrahydrodipicolinate reductase: dapB, MJO55_17040.
5) 2,3,4,5-Tetrahydrodipicolinate => N-Succinyl-2-L-amino-6-oxoheptanedioate. Succinyl-CoA + 2,3,4,5-Tetrahydrodipicolinate + H2O <=> CoA + N-Succinyl-2-L-amino-6-oxoheptanedioate (R04365, EC 2.3.1.117). Catalysed by 2,3,4,5-tetrahydropyridine-2,6-dicarboxylate N-succinyltransferase: dapD (MJO55_20365).
6) N-Succinyl-2-L-amino-6-oxoheptanedioate => N-Succinyl-LL-2,6-diaminoheptanedioate. N-Succinyl-LL-2,6-diaminoheptanedioate + 2-Oxoglutarate <=> N-Succinyl-2-L-amino-6-oxoheptanedioate + L-Glutamate (R04475, EC 2.6.1.17). Catalysed by acetylornithine/N-succinyldiaminopimelate aminotransferase: MJO55_13300; N-succinyldiaminopimelate aminotransferase: MJO55_23055.
7) N-Succinyl-LL-2,6-diaminoheptanedioate => LL-2,6-Diaminoheptanedioate. N-Succinyl-LL-2,6-diaminoheptanedioate + H2O <=> Succinate + LL-2,6-Diaminoheptanedioate (R02734, EC 3.5.1.18). Catalysed by succinyl-diaminopimelate desuccinylase: MJO55_04515, dapE (MJO55_20335).
8) LL-2,6-Diaminoheptanedioate <=> meso-2,6-Diaminoheptanedioate (R02735, EC 5.1.1.7). Catalysed by diaminopimelate epimerase: dapF (MJO55_10950).
9) meso-2,6-Diaminoheptanedioate => L-Lysine. meso-2,6-Diaminoheptanedioate <=> L-Lysine + CO2 (R00451, EC 4.1.1.20). Catalysed by diaminopimelate decarboxylase: lysA (MJO55_19715).

Histidine biosynthesis, PRPP => histidine (module M00026, complete in this genome):
1) 5-Phospho-alpha-D-ribose 1-diphosphate => 1-(5-Phospho-D-ribosyl)-ATP. 1-(5-Phospho-D-ribosyl)-ATP + Diphosphate <=> ATP + 5-Phospho-alpha-D-ribose 1-diphosphate (R01071, EC 2.4.2.17). Catalysed by ATP phosphoribosyltransferase: hisG (MJO55_15905).
2) 1-(5-Phospho-D-ribosyl)-ATP => Phosphoribosyl-AMP. 1-(5-Phospho-D-ribosyl)-ATP + H2O <=> Phosphoribosyl-AMP + Diphosphate (R04035, EC 3.6.1.31). Catalysed by phosphoribosyl-ATP pyrophosphohydrolase: MJO55_15910.
3) Phosphoribosyl-AMP => 5-(5-Phospho-D-ribosylaminoformimino)-1-(5-phosphoribosyl)-imidazole-4-carboxamide. Phosphoribosyl-AMP + H2O <=> 5-(5-Phospho-D-ribosylaminoformimino)-1-(5-phosphoribosyl)-imidazole-4-carboxamide (R04037, EC 3.5.4.19). Catalysed by phosphoribosyl-AMP cyclohydrolase: hisI (MJO55_12785).
4) 5-(5-Phospho-D-ribosylaminoformimino)-1-(5-phosphoribosyl)-imidazole-4-carboxamide <=> N-(5'-Phospho-D-1'-ribulosylformimino)-5-amino-1-(5''-phospho-D-ribosyl)-4-imidazolecarboxamide (R04640, EC 5.3.1.16). Catalysed by phosphoribosyl isomerase A: priA (MJO55_12770).
5) N-(5'-Phospho-D-1'-ribulosylformimino)-5-amino-1-(5''-phospho-D-ribosyl)-4-imidazolecarboxamide => D-erythro-1-(Imidazol-4-yl)glycerol 3-phosphate. N-(5'-Phospho-D-1'-ribulosylformimino)-5-amino-1-(5''-phospho-D-ribosyl)-4-imidazolecarboxamide + L-Glutamine <=> D-erythro-1-(Imidazol-4-yl)glycerol 3-phosphate + 1-(5'-Phosphoribosyl)-5-amino-4-imidazolecarboxamide + L-Glutamate (R04558, EC 4.3.2.10). Catalysed by imidazole glycerol-phosphate synthase subunit HisF: hisF (MJO55_12780); imidazole glycerol-phosphate synthase subunit HisH: hisH (MJO55_12765).
6) D-erythro-1-(Imidazol-4-yl)glycerol 3-phosphate => 3-(Imidazol-4-yl)-2-oxopropyl phosphate. D-erythro-1-(Imidazol-4-yl)glycerol 3-phosphate <=> 3-(Imidazol-4-yl)-2-oxopropyl phosphate + H2O (R03457, EC 4.2.1.19). Catalysed by imidazoleglycerol-phosphate dehydratase: hisB (MJO55_12760).
7) 3-(Imidazol-4-yl)-2-oxopropyl phosphate => L-Histidinol phosphate. L-Histidinol phosphate + 2-Oxoglutarate <=> 3-(Imidazol-4-yl)-2-oxopropyl phosphate + L-Glutamate (R03243, EC 2.6.1.9). Catalysed by histidinol-phosphate aminotransferase: MJO55_05570, MJO55_12755, hisC (MJO55_25770).
8) L-Histidinol phosphate => L-Histidinol. L-Histidinol phosphate + H2O <=> L-Histidinol + Orthophosphate (R03013, EC 3.1.3.15). Catalysed by histidinol-phosphatase: MJO55_08580.
9) L-Histidinol => L-Histidinal. L-Histidinol + NAD+ <=> L-Histidinal + NADH + H+ (R03012, EC 1.1.1.23). Catalysed by histidinol dehydrogenase: hisD (MJO55_12750).
10) L-Histidinal => L-Histidine. L-Histidinal + H2O + NAD+ <=> L-Histidine + NADH + H+ (R01163, EC 1.1.1.23). Catalysed by histidinol dehydrogenase: hisD.

Glycolysis, core module involving three-carbon compounds (module M00002, complete in this genome):
1) Glycerone phosphate <=> D-Glyceraldehyde 3-phosphate. D-Glyceraldehyde 3-phosphate <=> Glycerone phosphate (R01015, EC 5.3.1.1). Catalysed by triosephosphate isomerase (TIM): tpiA (MJO55_12245).
2) D-Glyceraldehyde 3-phosphate <=> 3-Phospho-D-glyceroyl phosphate. D-Glyceraldehyde 3-phosphate + Orthophosphate + NAD+ <=> 3-Phospho-D-glyceroyl phosphate + NADH + H+ (R01061, EC 1.2.1.12). Catalysed by glyceraldehyde 3-phosphate dehydrogenase (phosphorylating): gap (MJO55_12235).
3) 3-Phospho-D-glyceroyl phosphate <=> 3-Phospho-D-glycerate. ATP + 3-Phospho-D-glycerate <=> ADP + 3-Phospho-D-glyceroyl phosphate (R01512, EC 2.7.2.3). Catalysed by phosphoglycerate kinase: MJO55_12240.
4) 3-Phospho-D-glycerate <=> 2-Phospho-D-glycerate. 2-Phospho-D-glycerate <=> 3-Phospho-D-glycerate (R01518, EC 5.4.2.11). Catalysed by 2,3-bisphosphoglycerate-dependent phosphoglycerate mutase: MJO55_03300.
5) 2-Phospho-D-glycerate <=> Phosphoenolpyruvate. 2-Phospho-D-glycerate <=> Phosphoenolpyruvate + H2O (R00658, EC 4.2.1.11). Catalysed by enolase 1/2/3: eno (MJO55_21735).
6) Phosphoenolpyruvate => Pyruvate. ATP + Pyruvate <=> ADP + Phosphoenolpyruvate (R00200, EC 2.7.1.40). Catalysed by pyruvate kinase: pyk (MJO55_12875).

Threonine biosynthesis, aspartate => homoserine => threonine (module M00018, complete in this genome):
1) L-Aspartate => 4-Phospho-L-aspartate. Reaction R00480 (MJO55_25070), as in step 1 of module M00016.
2) 4-Phospho-L-aspartate => L-Aspartate 4-semialdehyde. Reaction R02291 (MJO55_25065), as in step 2 of module M00016.
3) L-Aspartate 4-semialdehyde => L-Homoserine. L-Homoserine + NAD+ <=> L-Aspartate 4-semialdehyde + NADH + H+ (R01773, EC 1.1.1.3). Catalysed by homoserine dehydrogenase: MJO55_19710. Alternatively: L-Homoserine + NADP+ <=> L-Aspartate 4-semialdehyde + NADPH + H+ (R01775, EC 1.1.1.3). Catalysed by homoserine dehydrogenase: MJO55_19710.
4) L-Homoserine => O-Phospho-L-homoserine. ATP + L-Homoserine <=> ADP + O-Phospho-L-homoserine (R01771, EC 2.7.1.39). Catalysed by homoserine kinase: thrB (MJO55_19700).
5) O-Phospho-L-homoserine => L-Threonine. O-Phospho-L-homoserine + H2O <=> L-Threonine + Orthophosphate (R01466, EC 4.2.3.1). Catalysed by threonine synthase: thrC (MJO55_19705).

Ornithine biosynthesis, glutamate => ornithine (module M00028, complete in this genome):
1) L-Glutamate => N-Acetyl-L-glutamate. Acetyl-CoA + L-Glutamate <=> CoA + N-Acetyl-L-glutamate (R00259, EC 2.3.1.1). Catalysed by amino-acid N-acetyltransferase: MJO55_10750; glutamate N-acetyltransferase / amino-acid N-acetyltransferase: argJ (MJO55_13290); N-acetylglutamate synthase: MJO55_02825.
2) N-Acetyl-L-glutamate => N-Acetyl-L-glutamate 5-phosphate. ATP + N-Acetyl-L-glutamate <=> ADP + N-Acetyl-L-glutamate 5-phosphate (R02649, EC 2.7.2.8). Catalysed by acetylglutamate kinase: argB (MJO55_13295).
3) N-Acetyl-L-glutamate 5-phosphate => N-Acetyl-L-glutamate 5-semialdehyde. N-Acetyl-L-glutamate 5-semialdehyde + Orthophosphate + NADP+ <=> N-Acetyl-L-glutamate 5-phosphate + NADPH + H+ (R03443, EC 1.2.1.38). Catalysed by N-acetyl-gamma-glutamyl-phosphate reductase: argC (MJO55_13285).
4) N-Acetyl-L-glutamate 5-semialdehyde => N-Acetylornithine. N-Acetylornithine + 2-Oxoglutarate <=> N-Acetyl-L-glutamate 5-semialdehyde + L-Glutamate (R02283, EC 2.6.1.11). Catalysed by acetylornithine/N-succinyldiaminopimelate aminotransferase: MJO55_13300.
5) N-Acetylornithine => L-Ornithine. N-Acetylornithine + L-Glutamate <=> L-Ornithine + N-Acetyl-L-glutamate (R02282, EC 2.3.1.35). Catalysed by glutamate N-acetyltransferase / amino-acid N-acetyltransferase: argJ.

Pentose phosphate pathway, non-oxidative phase, fructose-6P => ribose-5P (module M00007, complete in this genome):
1) D-Fructose 6-phosphate + D-Glyceraldehyde 3-phosphate <=> D-Erythrose 4-phosphate + D-Xylulose 5-phosphate (R01067, EC 2.2.1.1). Catalysed by transketolase: tkt (MJO55_12325).
2) D-Erythrose 4-phosphate + D-Fructose 6-phosphate <=> Sedoheptulose 7-phosphate + D-Glyceraldehyde 3-phosphate. Sedoheptulose 7-phosphate + D-Glyceraldehyde 3-phosphate <=> D-Erythrose 4-phosphate + D-Fructose 6-phosphate (R08575, EC 2.2.1.2). Catalysed by transaldolase: tal (MJO55_12320).
3) Sedoheptulose 7-phosphate + D-Glyceraldehyde 3-phosphate <=> D-Ribose 5-phosphate + D-Xylulose 5-phosphate (R01641, EC 2.2.1.1). Catalysed by transketolase: tkt.
4) D-Xylulose 5-phosphate <=> D-Ribulose 5-phosphate. D-Ribulose 5-phosphate <=> D-Xylulose 5-phosphate (R01529, EC 5.1.3.1). Catalysed by ribulose-phosphate 3-epimerase: rpe (MJO55_12145).
5) D-Ribulose 5-phosphate <=> D-Ribose 5-phosphate. D-Ribose 5-phosphate <=> D-Ribulose 5-phosphate (R01056, EC 5.3.1.6). Catalysed by ribose 5-phosphate isomerase B: MJO55_15410, MJO55_18265.

Serine biosynthesis, glycerate-3P => serine (module M00020, complete in this genome):
1) 3-Phospho-D-glycerate <=> 3-Phosphonooxypyruvate. 3-Phospho-D-glycerate + NAD+ <=> 3-Phosphonooxypyruvate + NADH + H+ (R01513, EC 1.1.1.95). Catalysed by D-3-phosphoglycerate dehydrogenase / 2-oxoglutarate reductase: serA (MJO55_09575).
2) 3-Phosphonooxypyruvate <=> O-Phospho-L-serine. O-Phospho-L-serine + 2-Oxoglutarate <=> 3-Phosphonooxypyruvate + L-Glutamate (R04173, EC 2.6.1.52). Catalysed by phosphoserine aminotransferase: serC (MJO55_22875).
3) O-Phospho-L-serine => L-Serine. O-Phospho-L-serine + H2O <=> L-Serine + Orthophosphate (R00582, EC 3.1.3.3). Catalysed by phosphoserine phosphatase: serB (MJO55_09360).

Citrate cycle, first carbon oxidation, oxaloacetate => 2-oxoglutarate (module M00010, complete in this genome):
1) Oxaloacetate + Acetyl-CoA => Citrate. Citrate + CoA <=> Acetyl-CoA + H2O + Oxaloacetate (R00351, EC 2.3.3.1). Catalysed by citrate synthase: MJO55_22825, MJO55_22845.
2) Citrate => Isocitrate. Citrate <=> cis-Aconitate + H2O (R01325, EC 4.2.1.3). Catalysed by aconitate hydratase: MJO55_12440. Then: Isocitrate <=> cis-Aconitate + H2O (R01900, EC 4.2.1.3). Catalysed by aconitate hydratase: MJO55_12440. Alternatively: Citrate <=> Isocitrate (R01324, EC 4.2.1.3). Catalysed by aconitate hydratase: MJO55_12440.
3) Isocitrate => 2-Oxoglutarate. Isocitrate + NADP+ <=> Oxalosuccinate + NADPH + H+ (R01899, EC 1.1.1.42). Catalysed by isocitrate dehydrogenase: MJO55_13585. Then: Oxalosuccinate <=> 2-Oxoglutarate + CO2 (R00268, EC 1.1.1.42). Catalysed by isocitrate dehydrogenase: MJO55_13585. Alternatively: Isocitrate + NADP+ <=> 2-Oxoglutarate + CO2 + NADPH + H+ (R00267, EC 1.1.1.42). Catalysed by isocitrate dehydrogenase: MJO55_13585.

Proline biosynthesis, glutamate => proline (module M00015, complete in this genome):
1) L-Glutamate => L-Glutamyl 5-phosphate. ATP + L-Glutamate <=> ADP + L-Glutamyl 5-phosphate (R00239, EC 2.7.2.11). Catalysed by glutamate 5-kinase: proB (MJO55_17950).
2) L-Glutamyl 5-phosphate => L-Glutamate 5-semialdehyde. L-Glutamate 5-semialdehyde + Orthophosphate + NADP+ <=> L-Glutamyl 5-phosphate + NADPH + H+ (R03313, EC 1.2.1.41). Catalysed by glutamate-5-semialdehyde dehydrogenase: MJO55_17900.
3) L-Glutamate 5-semialdehyde => (S)-1-Pyrroline-5-carboxylate. L-Glutamate 5-semialdehyde <=> (S)-1-Pyrroline-5-carboxylate + H2O (R03314). Non-enzymatic.
4) (S)-1-Pyrroline-5-carboxylate => L-Proline. L-Proline + NADP+ <=> (S)-1-Pyrroline-5-carboxylate + NADPH + H+ (R01251, EC 1.5.1.2). Catalysed by pyrroline-5-carboxylate reductase: proC (MJO55_03405).

Arginine biosynthesis, ornithine => arginine (module M00844, complete in this genome):
1) Carbamoyl phosphate + L-Ornithine => L-Citrulline. Carbamoyl phosphate + L-Ornithine <=> Orthophosphate + L-Citrulline (R01398, EC 2.1.3.3). Catalysed by ornithine carbamoyltransferase: MJO55_08165, argF (MJO55_13305).
2) L-Citrulline + L-Aspartate => N-(L-Arginino)succinate. ATP + L-Citrulline + L-Aspartate <=> AMP + Diphosphate + N-(L-Arginino)succinate (R01954, EC 6.3.4.5). Catalysed by argininosuccinate synthase: MJO55_13315.
3) N-(L-Arginino)succinate => L-Arginine + Fumarate. N-(L-Arginino)succinate <=> Fumarate + L-Arginine (R01086, EC 4.3.2.1). Catalysed by argininosuccinate lyase: argH (MJO55_13320).

Cysteine biosynthesis, homocysteine + serine => cysteine (module M00338, complete in this genome):
1) L-Serine + L-Homocysteine => L-Cystathionine. L-Serine + L-Homocysteine <=> L-Cystathionine + H2O (R01290, EC 4.2.1.22). Catalysed by cystathionine beta-synthase: MJO55_21160.
2) L-Cystathionine => L-Cysteine. L-Cystathionine + H2O <=> L-Cysteine + Ammonia + 2-Oxobutanoate (R01001, EC 4.4.1.1). Catalysed by cystathionine gamma-lyase: MJO55_09665.

Methionine biosynthesis, aspartate => homoserine => methionine (module M00017, partly present):
1) L-Aspartate => 4-Phospho-L-aspartate. Reaction R00480 (MJO55_25070), as in step 1 of module M00016.
2) 4-Phospho-L-aspartate => L-Aspartate 4-semialdehyde. Reaction R02291 (MJO55_25065), as in step 2 of module M00016.
3) L-Aspartate 4-semialdehyde => L-Homoserine. Reaction R01773 (MJO55_19710), as in step 3 of module M00018. Alternatively: Reaction R01775 (MJO55_19710), as in step 3 of module M00018.
4) L-Homoserine => O-Succinyl-L-homoserine. Succinyl-CoA + L-Homoserine <=> CoA + O-Succinyl-L-homoserine (R01777, EC 2.3.1.46). Catalysed by homoserine O-acetyltransferase/O-succinyltransferase: MJO55_06405.
5) O-Succinyl-L-homoserine => L-Cystathionine. O-Succinyl-L-homoserine + L-Cysteine <=> L-Cystathionine + Succinate (R03260, EC 2.5.1.48). Catalysed by cystathionine gamma-synthase: MJO55_21140.
6) From the product of step 3: L-Homoserine => O-Phospho-L-homoserine. Reaction R01771 (thrB), as in step 4 of module M00018.
7) O-Phospho-L-homoserine => L-Cystathionine. Reaction R13363. No gene is listed for this step.
8) L-Cystathionine => L-Homocysteine. Reaction R01286. No gene is listed for this step.
9) L-Homocysteine => L-Methionine. 5-Methyltetrahydrofolate + L-Homocysteine <=> Tetrahydrofolate + L-Methionine (R00946, EC 2.1.1.13). Catalysed by 5-methyltetrahydrofolate--homocysteine methyltransferase: metH (MJO55_15935).

Tryptophan biosynthesis, chorismate => tryptophan (module M00023, partly present):
1) Chorismate => Anthranilate. Chorismate + Ammonia <=> Anthranilate + Pyruvate + H2O (R00985, EC 4.1.3.27). Catalysed by anthranilate synthase component I: MJO55_12795. Alternatively: Chorismate + L-Glutamine <=> Anthranilate + Pyruvate + L-Glutamate (R00986, EC 4.1.3.27). Catalysed by anthranilate synthase component I: MJO55_12795.
2) Anthranilate => N-(5-Phospho-D-ribosyl)anthranilate. N-(5-Phospho-D-ribosyl)anthranilate + Diphosphate <=> Anthranilate + 5-Phospho-alpha-D-ribose 1-diphosphate (R01073, EC 2.4.2.18). Catalysed by anthranilate phosphoribosyltransferase: trpD (MJO55_16550).
3) N-(5-Phospho-D-ribosyl)anthranilate <=> 1-(2-Carboxyphenylamino)-1-deoxy-D-ribulose 5-phosphate (R03509, EC 5.3.1.24). Catalysed by phosphoribosyl isomerase A: priA.
4) 1-(2-Carboxyphenylamino)-1-deoxy-D-ribulose 5-phosphate => Indoleglycerol phosphate. 1-(2-Carboxyphenylamino)-1-deoxy-D-ribulose 5-phosphate <=> Indoleglycerol phosphate + CO2 + H2O (R03508, EC 4.1.1.48). Catalysed by indole-3-glycerol phosphate synthase: trpC (MJO55_12805).
5) Indoleglycerol phosphate => L-Tryptophan. L-Serine + Indoleglycerol phosphate <=> L-Tryptophan + D-Glyceraldehyde 3-phosphate + H2O (R02722, EC 4.2.1.20). Catalysed by tryptophan synthase alpha chain: trpA (MJO55_12815); tryptophan synthase beta chain: trpB (MJO55_12810).

Shikimate pathway, phosphoenolpyruvate + erythrose-4P => chorismate (module M00022, partly present):
1) Phosphoenolpyruvate + D-Erythrose 4-phosphate => 2-Dehydro-3-deoxy-D-arabino-heptonate 7-phosphate. Phosphoenolpyruvate + D-Erythrose 4-phosphate + H2O <=> 2-Dehydro-3-deoxy-D-arabino-heptonate 7-phosphate + Orthophosphate (R01826, EC 2.5.1.54). Catalysed by 3-deoxy-7-phosphoheptulonate synthase: MJO55_16475.
2) 2-Dehydro-3-deoxy-D-arabino-heptonate 7-phosphate => 3-Dehydroquinate. 2-Dehydro-3-deoxy-D-arabino-heptonate 7-phosphate <=> 3-Dehydroquinate + Orthophosphate (R03083, EC 4.2.3.4). Catalysed by 3-dehydroquinate synthase: aroB (MJO55_11955).
3) 3-Dehydroquinate => 3-Dehydroshikimate. 3-Dehydroquinate <=> 3-Dehydroshikimate + H2O (R03084, EC 4.2.1.10). Catalysed by 3-dehydroquinate dehydratase II: aroQ (MJO55_07780).
4) 3-Dehydroshikimate => Shikimate. Reaction R02413. No gene is listed for this step.
5) Shikimate => Shikimate 3-phosphate. Reaction R02412. No gene is listed for this step.
6) Shikimate 3-phosphate => 5-O-(1-Carboxyvinyl)-3-phosphoshikimate. Phosphoenolpyruvate + Shikimate 3-phosphate <=> Orthophosphate + 5-O-(1-Carboxyvinyl)-3-phosphoshikimate (R03460, EC 2.5.1.19). Catalysed by 3-phosphoshikimate 1-carboxyvinyltransferase: aroA (MJO55_07645).
7) 5-O-(1-Carboxyvinyl)-3-phosphoshikimate => Chorismate. 5-O-(1-Carboxyvinyl)-3-phosphoshikimate <=> Chorismate + Orthophosphate (R01714, EC 4.2.3.5). Catalysed by chorismate synthase: aroC (MJO55_11945).

Phenylalanine biosynthesis, chorismate => phenylpyruvate => phenylalanine (module M00024, partly present):
1) Chorismate <=> Prephenate (R01715, EC 5.4.99.5). Catalysed by chorismate mutase: MJO55_22245, MJO55_23110.
2) Prephenate => Phenylpyruvate. Prephenate <=> Phenylpyruvate + H2O + CO2 (R01373, EC 4.2.1.51). Catalysed by prephenate dehydratase: pheA (MJO55_26065).
3) Phenylpyruvate => L-Phenylalanine. L-Phenylalanine + 2-Oxoglutarate <=> Phenylpyruvate + L-Glutamate (R00694, EC 2.6.1.9). Catalysed by histidinol-phosphate aminotransferase: MJO55_05570, MJO55_12755, hisC.

Tyrosine biosynthesis, chorismate => HPP => tyrosine (module M00025, partly present):
1) Chorismate => Prephenate. Reaction R01715 (MJO55_22245, MJO55_23110), as in step 1 of module M00024.
2) Prephenate => 3-(4-Hydroxyphenyl)pyruvate. Prephenate + NAD+ <=> 3-(4-Hydroxyphenyl)pyruvate + CO2 + NADH + H+ (R01728, EC 1.3.1.12). Catalysed by prephenate dehydrogenase: MJO55_25565.
3) 3-(4-Hydroxyphenyl)pyruvate => L-Tyrosine. L-Tyrosine + 2-Oxoglutarate <=> 3-(4-Hydroxyphenyl)pyruvate + L-Glutamate (R00734, EC 2.6.1.9). Catalysed by histidinol-phosphate aminotransferase: MJO55_05570, MJO55_12755, hisC.

Isoleucine biosynthesis, pyruvate => 2-oxobutanoate (module M00535, partly present):
1) Pyruvate => (R)-2-Methylmalate. Reaction R07399. No gene is listed for this step.
2) (R)-2-Methylmalate => 2-Methylmaleate. (R)-2-Methylmalate <=> 2-Methylmaleate + H2O (R03896, EC 4.2.1.35). Catalysed by 3-isopropylmalate/(R)-2-methylmalate dehydratase large subunit: leuC (MJO55_09630); 3-isopropylmalate/(R)-2-methylmalate dehydratase small subunit: leuD (MJO55_09635).
3) 2-Methylmaleate => D-erythro-3-Methylmalate. 2-Methylmaleate + H2O <=> D-erythro-3-Methylmalate (R03898, EC 4.2.1.35). Catalysed by 3-isopropylmalate/(R)-2-methylmalate dehydratase large subunit: leuC; 3-isopropylmalate/(R)-2-methylmalate dehydratase small subunit: leuD.
4) D-erythro-3-Methylmalate => 2-Oxobutanoate. 2-Oxobutanoate + CO2 + NADH + H+ <=> D-erythro-3-Methylmalate + NAD+ (R00994, EC 1.1.1.85). Catalysed by 3-isopropylmalate dehydrogenase: MJO55_09580.

Formaldehyde assimilation, ribulose monophosphate pathway (module M00345, partly present):
1) D-Ribulose 5-phosphate + Formaldehyde <=> D-arabino-Hex-3-ulose 6-phosphate. Reaction R05338. No gene is listed for this step.
2) D-arabino-Hex-3-ulose 6-phosphate <=> D-Fructose 6-phosphate. Reaction R05339. No gene is listed for this step.
3) D-Fructose 6-phosphate <=> D-Fructose 1,6-bisphosphate. ATP + D-Fructose 6-phosphate <=> ADP + D-Fructose 1,6-bisphosphate (R00756, EC 2.7.1.11). Catalysed by 6-phosphofructokinase 2: MJO55_08215; ATP-dependent phosphofructokinase / diphosphate-dependent phosphofructokinase: MJO55_09520.
4) D-Fructose 1,6-bisphosphate <=> D-Glyceraldehyde 3-phosphate. D-Fructose 1,6-bisphosphate <=> Glycerone phosphate + D-Glyceraldehyde 3-phosphate (R01068, EC 4.1.2.13). Catalysed by fructose-bisphosphate aldolase, class I: MJO55_13145; fructose-bisphosphate aldolase, class II: fbaA (MJO55_02385), MJO55_07010.

Further reactions:
* L-Threonine => 2-Oxobutanoate. L-Threonine <=> 2-Oxobutanoate + Ammonia (R00996, EC 4.3.1.19). Catalysed by threonine dehydratase: ilvA (MJO55_12635).
* L-Methionine => S-Adenosyl-L-methionine. Orthophosphate + Diphosphate + S-Adenosyl-L-methionine <=> ATP + L-Methionine + H2O (R00177, EC 2.5.1.6). Catalysed by S-adenosylmethionine synthetase: metK (MJO55_12095).
* L-Arogenate => L-Phenylalanine. L-Arogenate <=> L-Phenylalanine + H2O + CO2 (R00691, EC 4.2.1.51). Catalysed by prephenate dehydratase: pheA.
* O-Acetyl-L-serine + Hydrogen sulfide => L-Cysteine. O-Acetyl-L-serine + Hydrogen sulfide <=> L-Cysteine + Acetate (R00897, EC 2.5.1.47). Catalysed by cysteine synthase: MJO55_24840.
* D-Ribose 5-phosphate => 5-Phospho-alpha-D-ribose 1-diphosphate. ATP + D-Ribose 5-phosphate <=> AMP + 5-Phospho-alpha-D-ribose 1-diphosphate (R01049, EC 2.7.6.1). Catalysed by ribose-phosphate pyrophosphokinase: MJO55_21800.
* Pyruvate => Oxaloacetate. ATP + Pyruvate + HCO3- <=> ADP + Orthophosphate + Oxaloacetate (R00344, EC 6.4.1.1). Catalysed by pyruvate carboxylase: MJO55_09750.
* 3-Methyl-2-oxobutanoic acid => alpha-Isopropylmalate. alpha-Isopropylmalate + CoA <=> Acetyl-CoA + 3-Methyl-2-oxobutanoic acid + H2O (R01213, EC 2.3.3.13). Catalysed by 2-isopropylmalate synthase: leuA (MJO55_25130).
* alpha-Isopropylmalate => (2R,3S)-3-Isopropylmalate. (2R,3S)-3-Isopropylmalate <=> alpha-Isopropylmalate (R10170, EC 4.2.1.33). Catalysed by 3-isopropylmalate/(R)-2-methylmalate dehydratase large subunit: leuC; 3-isopropylmalate/(R)-2-methylmalate dehydratase small subunit: leuD.
* (2R,3S)-3-Isopropylmalate => 4-Methyl-2-oxopentanoate. (2R,3S)-3-Isopropylmalate + NAD+ <=> 4-Methyl-2-oxopentanoate + CO2 + NADH + H+ (R10052, EC 1.1.1.85). Catalysed by 3-isopropylmalate dehydrogenase: MJO55_09580.
* L-Aspartate => L-Asparagine. ATP + L-Aspartate + L-Glutamine + H2O <=> AMP + Diphosphate + L-Asparagine + L-Glutamate (R00578, EC 6.3.5.4). Catalysed by asparagine synthase (glutamine-hydrolysing): MJO55_10260, asnB (MJO55_16595), asnB (MJO55_24375).
* L-Glutamate => L-Glutamine. ATP + L-Glutamate + Ammonia <=> ADP + Orthophosphate + L-Glutamine (R00253, EC 6.3.1.2). Catalysed by glutamine synthetase: MJO55_02020, MJO55_08330, MJO55_10270, MJO55_14375, MJO55_14890, glnA (MJO55_16695), glnA (MJO55_16740), MJO55_17625, MJO55_18170, glnT (MJO55_25100).
* L-Glutamine => L-Glutamate. 2 L-Glutamate + NADP+ <=> L-Glutamine + 2-Oxoglutarate + NADPH + H+ (R00114, EC 1.4.1.13). Catalysed by glutamate synthase (NADPH) large chain: gltB (MJO55_12865), gltB (MJO55_26220); glutamate synthase (NADPH) small chain: MJO55_12870, MJO55_26215.
* L-Threonine <=> Glycine. L-Threonine <=> Glycine + Acetaldehyde (R00751, EC 4.1.2.48). Catalysed by threonine aldolase: MJO55_04725.
* Glycine <=> L-Serine. 5,10-Methylenetetrahydrofolate + Glycine + H2O <=> Tetrahydrofolate + L-Serine (R00945, EC 2.1.2.1). Catalysed by glycine hydroxymethyltransferase: MJO55_21060.
* L-Serine => Pyruvate. L-Serine <=> Pyruvate + Ammonia (R00220, EC 4.3.1.17, 4.3.1.19). Catalysed by L-serine dehydratase: MJO55_00060; threonine dehydratase: ilvA.
* 2-Oxoglutarate <=> L-Glutamate. L-Alanine + 2-Oxoglutarate <=> Pyruvate + L-Glutamate (R00258, EC 2.6.1.2). Catalysed by alanine-synthesizing transaminase: MJO55_02150.
* (S)-1-Pyrroline-5-carboxylate => L-Proline. L-Proline + NAD+ <=> (S)-1-Pyrroline-5-carboxylate + NADH + H+ (R01248, EC 1.5.1.2). Catalysed by pyrroline-5-carboxylate reductase: proC.
* O-Phospho-L-serine => L-Cysteine. O-Phospho-L-serine + Hydrogen sulfide <=> L-Cysteine + Orthophosphate (R07274, EC 2.5.1.47). Catalysed by cysteine synthase: MJO55_24840.
* L-Histidinol => L-Histidine. L-Histidinol + 2 NAD+ + H2O <=> L-Histidine + 2 NADH + 2 H+ (R01158, EC 1.1.1.23). Catalysed by histidinol dehydrogenase: hisD.
* L-Leucine <=> 4-Methyl-2-oxopentanoate. L-Leucine + 2-Oxoglutarate <=> 4-Methyl-2-oxopentanoate + L-Glutamate (R01090, EC 2.6.1.42). Catalysed by branched-chain amino acid aminotransferase: MJO55_16635, MJO55_20350.

Modules complete in this genome:
* Valine/isoleucine biosynthesis, pyruvate => valine / 2-oxobutanoate => isoleucine (M00019)
* Serine biosynthesis, glycerate-3P => serine (M00020)
* Histidine biosynthesis, PRPP => histidine (M00026)
* Ornithine biosynthesis, glutamate => ornithine (M00028)
* Cysteine biosynthesis, homocysteine + serine => cysteine (M00338)
* Citrate cycle, first carbon oxidation, oxaloacetate => 2-oxoglutarate (M00010)
* Glycolysis, core module involving three-carbon compounds (M00002)
* PRPP biosynthesis, ribose-5P => PRPP (M00005)
* Pentose phosphate pathway, non-oxidative phase, fructose-6P => ribose-5P (M00007)
* Proline biosynthesis, glutamate => proline (M00015)
* Lysine biosynthesis, succinyl-DAP pathway, aspartate => lysine (M00016)
* Threonine biosynthesis, aspartate => homoserine => threonine (M00018)
* Isoleucine biosynthesis, threonine => 2-oxobutanoate => isoleucine (M00570)
* Leucine biosynthesis, 2-oxoisovalerate => 2-oxoisocaproate (M00432)
* Arginine biosynthesis, ornithine => arginine (M00844)
